A KEGG organism pathway
Organism: Acanthaster planci (crown-of-thorns starfish) (Eukaryotes > Animals > other Deuterostomes > Echinoderms)
Projected from a reference pathway through KEGG orthologs, so not all of it need apply to this organism.

Reaction sequence 1
Step 1: beta-D-Glucose 6-phosphate <=> D-Glucono-1,5-lactone 6-phosphate. beta-D-Glucose 6-phosphate + NADP+ <=> D-Glucono-1,5-lactone 6-phosphate + NADPH + H+ (R02736, EC 1.1.1.363, 1.1.1.49). Catalysed by glucose-6-phosphate 1-dehydrogenase: g6pd (110990171). Alternatively: beta-D-Glucose 6-phosphate + NAD+ <=> D-Glucono-1,5-lactone 6-phosphate + NADH + H+ (R10907, EC 1.1.1.363). Catalysed by glucose-6-phosphate 1-dehydrogenase: g6pd.
Step 2: D-Glucono-1,5-lactone 6-phosphate <=> 6-Phospho-D-gluconate. D-Glucono-1,5-lactone 6-phosphate + H2O <=> 6-Phospho-D-gluconate (R02035, EC 3.1.1.31). Catalysed by 6-phosphogluconolactonase: pgls (110988397).
Step 3: 6-Phospho-D-gluconate <=> D-Ribulose 5-phosphate. 6-Phospho-D-gluconate + NADP+ <=> D-Ribulose 5-phosphate + CO2 + NADPH + H+ (R01528, EC 1.1.1.44). Catalysed by 6-phosphogluconate dehydrogenase: pgd (110989840). Alternatively: 6-Phospho-D-gluconate + NAD+ <=> D-Ribulose 5-phosphate + CO2 + NADH + H+ (R10221, EC 1.1.1.343). Catalysed by 6-phosphogluconate dehydrogenase: pgd.
Step 4: D-Ribulose 5-phosphate <=> D-Xylulose 5-phosphate (R01529, EC 5.1.3.1). Catalysed by ribulose-phosphate 3-epimerase: 110976881.
Step 5: From the product of step 3: D-Ribulose 5-phosphate <=> D-Ribose 5-phosphate. D-Ribose 5-phosphate <=> D-Ribulose 5-phosphate (R01056, EC 5.3.1.6). Catalysed by ribose 5-phosphate isomerase A: rpia (110977080).
Step 6: D-Ribose 5-phosphate + D-Xylulose 5-phosphate <=> Sedoheptulose 7-phosphate + D-Glyceraldehyde 3-phosphate. Sedoheptulose 7-phosphate + D-Glyceraldehyde 3-phosphate <=> D-Ribose 5-phosphate + D-Xylulose 5-phosphate (R01641, EC 2.2.1.1). Catalysed by transketolase: 110985630.
Step 7: Sedoheptulose 7-phosphate + D-Glyceraldehyde 3-phosphate <=> D-Erythrose 4-phosphate + D-Fructose 6-phosphate (R08575, EC 2.2.1.2). Catalysed by transaldolase: 110989775, 110991049.
Step 8: D-Erythrose 4-phosphate + D-Xylulose 5-phosphate <=> D-Fructose 6-phosphate + D-Glyceraldehyde 3-phosphate. D-Fructose 6-phosphate + D-Glyceraldehyde 3-phosphate <=> D-Erythrose 4-phosphate + D-Xylulose 5-phosphate (R01067, EC 2.2.1.1). Catalysed by transketolase: 110985630.
Step 9: D-Fructose 6-phosphate <=> alpha-D-Glucose 6-phosphate. alpha-D-Glucose 6-phosphate <=> D-Fructose 6-phosphate (R13199, EC 5.3.1.9). Catalysed by glucose-6-phosphate isomerase: 110980122.
Step 10: alpha-D-Glucose 6-phosphate <=> beta-D-Glucose 6-phosphate (R02739, EC 5.1.3.15, 5.3.1.9). Catalysed by glucose-6-phosphate 1-epimerase: 110987576; glucose-6-phosphate isomerase: 110980122.

Reaction sequence 2 (genes listed for only part of it)
Step 1: CO2 + D-Ribulose 1,5-bisphosphate <=> 3-Phospho-D-glycerate. Reaction R00024. No gene is listed for this step.
Step 2: 3-Phospho-D-glycerate <=> 3-Phospho-D-glyceroyl phosphate. ATP + 3-Phospho-D-glycerate <=> ADP + 3-Phospho-D-glyceroyl phosphate (R01512, EC 2.7.2.3). Catalysed by phosphoglycerate kinase: 110980434.
Step 3: 3-Phospho-D-glyceroyl phosphate <=> D-Glyceraldehyde 3-phosphate. D-Glyceraldehyde 3-phosphate + Orthophosphate + NAD+ <=> 3-Phospho-D-glyceroyl phosphate + NADH + H+ (R01061, EC 1.2.1.12). Catalysed by glyceraldehyde 3-phosphate dehydrogenase (phosphorylating): 110985127.
Step 4: D-Glyceraldehyde 3-phosphate <=> Glycerone phosphate (R01015, EC 5.3.1.1). Catalysed by triosephosphate isomerase (TIM): 110979122.
Step 5: D-Glyceraldehyde 3-phosphate + Glycerone phosphate <=> D-Fructose 1,6-bisphosphate. D-Fructose 1,6-bisphosphate <=> Glycerone phosphate + D-Glyceraldehyde 3-phosphate (R01068, EC 4.1.2.13). Catalysed by fructose-bisphosphate aldolase, class I: 110976983.
Step 6: D-Fructose 1,6-bisphosphate <=> D-Fructose 6-phosphate. D-Fructose 1,6-bisphosphate + H2O <=> D-Fructose 6-phosphate + Orthophosphate (R00762, EC 3.1.3.11). Catalysed by fructose-1,6-bisphosphatase I: 110987124, 110987921.
Step 7: D-Fructose 6-phosphate + D-Glyceraldehyde 3-phosphate <=> D-Erythrose 4-phosphate + D-Xylulose 5-phosphate. Reaction R01067 (110985630), as in step 8 of reaction sequence 1.
Step 8: D-Erythrose 4-phosphate + Glycerone phosphate <=> Sedoheptulose 1,7-bisphosphate. Sedoheptulose 1,7-bisphosphate <=> Glycerone phosphate + D-Erythrose 4-phosphate (R01829, EC 4.1.2.13). Catalysed by fructose-bisphosphate aldolase, class I: 110976983.
Step 9: From the product of step 7: D-Erythrose 4-phosphate + D-Fructose 6-phosphate <=> Sedoheptulose 7-phosphate + D-Glyceraldehyde 3-phosphate. Reaction R08575 (110989775, 110991049), as in step 7 of reaction sequence 1.
Step 10: From the product of step 8: Sedoheptulose 1,7-bisphosphate <=> Sedoheptulose 7-phosphate. Reaction R01845. No gene is listed for this step.
Step 11: Sedoheptulose 7-phosphate + D-Glyceraldehyde 3-phosphate <=> D-Ribose 5-phosphate + D-Xylulose 5-phosphate. Reaction R01641 (110985630), as in step 6 of reaction sequence 1.
Step 12: D-Ribose 5-phosphate <=> D-Ribulose 5-phosphate. Reaction R01056 (rpia), as in step 5 of reaction sequence 1.
Step 13: From the product of step 11: D-Xylulose 5-phosphate <=> D-Ribulose 5-phosphate. Reaction R01529 (110976881), as in step 4 of reaction sequence 1.
Step 14: D-Ribulose 5-phosphate <=> D-Ribulose 1,5-bisphosphate. Reaction R01523. No gene is listed for this step.

Further reactions
  Acetyl-CoA <=> Malonyl-CoA. ATP + Acetyl-CoA + HCO3- <=> ADP + Orthophosphate + Malonyl-CoA (R00742, EC 6.4.1.2). Catalysed by acetyl-CoA carboxylase / biotin carboxylase 1: 110974020.
  3-Hydroxypropionyl-CoA <=> Propenoyl-CoA. 3-Hydroxypropionyl-CoA <=> Propenoyl-CoA + H2O (R03045, EC 4.2.1.17). Catalysed by enoyl-CoA hydratase: echs1 (110986119); enoyl-CoA hydratase / 3-hydroxyacyl-CoA dehydrogenase / 3,2-trans-enoyl-CoA isomerase: 110973407; enoyl-CoA hydratase / long-chain 3-hydroxyacyl-CoA dehydrogenase: hadha (110978691).
  Propanoyl-CoA <=> (S)-Methylmalonyl-CoA. ATP + Propanoyl-CoA + HCO3- <=> ADP + Orthophosphate + (S)-Methylmalonyl-CoA (R01859, EC 6.4.1.3). Catalysed by propionyl-CoA carboxylase alpha subunit: pcca (110981029); propionyl-CoA carboxylase beta subunit: pccb (110983592).
  (S)-Methylmalonyl-CoA <=> (R)-Methylmalonyl-CoA. (R)-Methylmalonyl-CoA <=> (S)-Methylmalonyl-CoA (R02765, EC 5.1.99.1). Catalysed by methylmalonyl-CoA/ethylmalonyl-CoA epimerase: mcee (110988969).
  (R)-Methylmalonyl-CoA <=> Succinyl-CoA (R00833, EC 5.4.99.2). Catalysed by methylmalonyl-CoA mutase: mmut (110973419).
  Succinate <=> Fumarate. Quinone + Succinate <=> Hydroquinone + Fumarate (R02164, EC 1.3.5.1). Catalysed by succinate dehydrogenase (ubiquinone) flavoprotein subunit: sdha (110986692); succinate dehydrogenase (ubiquinone) iron-sulfur subunit: 110979126; succinate dehydrogenase (ubiquinone) cytochrome b560 subunit: sdhc (110982044); succinate dehydrogenase (ubiquinone) membrane anchor subunit: sdhd (110990396).
  Fumarate <=> (S)-Malate. (S)-Malate <=> Fumarate + H2O (R01082, EC 4.2.1.2). Catalysed by fumarate hydratase, class I: 110984266; fumarate hydratase, class II: fh (110986325).
  Crotonoyl-CoA <=> (S)-3-Hydroxybutanoyl-CoA. (S)-3-Hydroxybutanoyl-CoA <=> Crotonoyl-CoA + H2O (R03026, EC 4.2.1.17). Catalysed by enoyl-CoA hydratase: echs1; enoyl-CoA hydratase / 3-hydroxyacyl-CoA dehydrogenase / 3,2-trans-enoyl-CoA isomerase: 110973407; enoyl-CoA hydratase / long-chain 3-hydroxyacyl-CoA dehydrogenase: hadha.
  (S)-3-Hydroxybutanoyl-CoA <=> Acetoacetyl-CoA. (S)-3-Hydroxybutanoyl-CoA + NAD+ <=> Acetoacetyl-CoA + NADH + H+ (R01975, EC 1.1.1.35). Catalysed by 3-hydroxyacyl-CoA dehydrogenase: hadh (110986845); enoyl-CoA hydratase / 3-hydroxyacyl-CoA dehydrogenase / 3,2-trans-enoyl-CoA isomerase: 110973407.
  Acetoacetyl-CoA <=> Acetyl-CoA. 2 Acetyl-CoA <=> CoA + Acetoacetyl-CoA (R00238, EC 2.3.1.9). Catalysed by acetyl-CoA C-acetyltransferase: acat1 (110984634), 110989146.
  Pyruvate <=> Oxaloacetate. ATP + Pyruvate + HCO3- <=> ADP + Orthophosphate + Oxaloacetate (R00344, EC 6.4.1.1). Catalysed by pyruvate carboxylase: pc (110980522).
  Oxaloacetate <=> (S)-Malate. (S)-Malate + NAD+ <=> Oxaloacetate + NADH + H+ (R00342, EC 1.1.1.37). Catalysed by malate dehydrogenase: mdh1 (110976738); malate dehydrogenase: 110980666.
  2-Oxoglutarate <=> Isocitrate. Isocitrate + NADP+ <=> 2-Oxoglutarate + CO2 + NADPH + H+ (R00267, EC 1.1.1.42). Catalysed by isocitrate dehydrogenase: idh2 (110978102), idh1 (110982381).
  Isocitrate <=> cis-Aconitate. Isocitrate <=> cis-Aconitate + H2O (R01900, EC 4.2.1.3). Catalysed by aconitate hydratase: aco1 (110984525), aco2 (110986141).
  cis-Aconitate <=> Citrate. Citrate <=> cis-Aconitate + H2O (R01325, EC 4.2.1.3). Catalysed by aconitate hydratase: aco1, aco2.
  Citrate <=> Acetyl-CoA. ATP + Citrate + CoA <=> ADP + Orthophosphate + Acetyl-CoA + Oxaloacetate (R00352, EC 2.3.3.8). Catalysed by ATP citrate (pro-S)-lyase: 110982591, 110987051.
  (2S)-Ethylmalonyl-CoA <=> (2R)-Ethylmalonyl-CoA (R09979, EC 5.1.99.1). Catalysed by methylmalonyl-CoA/ethylmalonyl-CoA epimerase: mcee.
  Oxaloacetate + Acetyl-CoA <=> Citrate. Citrate + CoA <=> Acetyl-CoA + H2O + Oxaloacetate (R00351, EC 2.3.3.1). Catalysed by citrate synthase: cs (110984224).
  Isocitrate <=> Oxalosuccinate. Isocitrate + NADP+ <=> Oxalosuccinate + NADPH + H+ (R01899, EC 1.1.1.42). Catalysed by isocitrate dehydrogenase: idh2, idh1.
  Oxalosuccinate <=> 2-Oxoglutarate. Oxalosuccinate <=> 2-Oxoglutarate + CO2 (R00268, EC 1.1.1.42). Catalysed by isocitrate dehydrogenase: idh2, idh1.
  2-Oxoglutarate <=> L-Glutamate. L-Glutamate + NADP+ + H2O <=> 2-Oxoglutarate + Ammonia + NADPH + H+ (R00248, EC 1.4.1.3). Catalysed by glutamate dehydrogenase (NAD(P)+): 110977568.
  Glutaryl-CoA <=> Crotonoyl-CoA. Glutaryl-CoA + Electron-transferring flavoprotein <=> Crotonoyl-CoA + Reduced electron-transferring flavoprotein + CO2 (R02488, EC 1.3.8.6). Catalysed by glutaryl-CoA dehydrogenase: 110985138.
  L-2-Aminoadipate <=> 2-Oxoadipate. L-2-Aminoadipate + 2-Oxoglutarate <=> 2-Oxoadipate + L-Glutamate (R01939, EC 2.6.1.39). Catalysed by kynurenine/2-aminoadipate aminotransferase: 110975863, 110980482.
  Glycine <=> L-Serine. 5,10-Methylenetetrahydrofolate + Glycine + H2O <=> Tetrahydrofolate + L-Serine (R00945, EC 2.1.2.1). Catalysed by glycine hydroxymethyltransferase: shmt2 (110974813), shmt1 (110981806).
  Hydroxypyruvate <=> D-Glycerate. D-Glycerate + NAD+ <=> Hydroxypyruvate + NADH + H+ (R01388, EC 1.1.1.81). Catalysed by glyoxylate/hydroxypyruvate reductase: LOC110984951 (110984951).
  D-Glycerate <=> 2-Phospho-D-glycerate. D-Glycerate + ATP <=> 2-Phospho-D-glycerate + ADP (R08572, EC 2.7.1.165). Catalysed by glycerate 2-kinase: glyctk (110986468).
  2-Phospho-D-glycerate <=> Phosphoenolpyruvate. 2-Phospho-D-glycerate <=> Phosphoenolpyruvate + H2O (R00658, EC 4.2.1.11). Catalysed by enolase 1/2/3: 110978965.
  5-Carboxy-2-pentenoyl-CoA <=> (3S)-3-Hydroxyadipyl-CoA. 5-Carboxy-2-pentenoyl-CoA + H2O <=> (3S)-3-Hydroxyadipyl-CoA (R06942, EC 4.2.1.17). Catalysed by enoyl-CoA hydratase: echs1; enoyl-CoA hydratase / 3-hydroxyacyl-CoA dehydrogenase / 3,2-trans-enoyl-CoA isomerase: 110973407; enoyl-CoA hydratase / long-chain 3-hydroxyacyl-CoA dehydrogenase: hadha.
  (3S)-3-Hydroxyadipyl-CoA <=> 3-Oxoadipyl-CoA. (3S)-3-Hydroxyadipyl-CoA + NAD+ <=> 3-Oxoadipyl-CoA + NADH + H+ (R06941, EC 1.1.1.35). Catalysed by 3-hydroxyacyl-CoA dehydrogenase: hadh; enoyl-CoA hydratase / 3-hydroxyacyl-CoA dehydrogenase / 3,2-trans-enoyl-CoA isomerase: 110973407.
  Oxaloacetate <=> L-Aspartate. L-Aspartate + 2-Oxoglutarate <=> Oxaloacetate + L-Glutamate (R00355, EC 2.6.1.1). Catalysed by aspartate aminotransferase, cytoplasmic: got1 (110977055); aspartate aminotransferase, mitochondrial: got2 (110974732).
  Pyruvate <=> L-Alanine. L-Alanine + 2-Oxoglutarate <=> Pyruvate + L-Glutamate (R00258, EC 2.6.1.2). Catalysed by alanine transaminase: 110981347.
  Acetate <=> Acetyl-CoA. ATP + Acetate + CoA <=> AMP + Diphosphate + Acetyl-CoA (R00235, EC 6.2.1.1). Catalysed by acetyl-CoA synthetase: 110979053, acss1 (110981579).
  Formate + Tetrahydrofolate <=> 10-Formyltetrahydrofolate. Tetrahydrofolate + Formate + ATP <=> ADP + Orthophosphate + 10-Formyltetrahydrofolate (R00943, EC 6.3.4.3). Catalysed by methylenetetrahydrofolate dehydrogenase (NADP+) / methenyltetrahydrofolate cyclohydrolase / formyltetrahydrofolate synthetase: mthfd1 (110975175).
  10-Formyltetrahydrofolate <=> 5,10-Methenyltetrahydrofolate. 5,10-Methenyltetrahydrofolate + H2O <=> 10-Formyltetrahydrofolate + H+ (R01655, EC 3.5.4.9). Catalysed by methylenetetrahydrofolate dehydrogenase (NADP+) / methenyltetrahydrofolate cyclohydrolase / formyltetrahydrofolate synthetase: mthfd1.
  5,10-Methenyltetrahydrofolate <=> 5,10-Methylenetetrahydrofolate. 5,10-Methylenetetrahydrofolate + NADP+ <=> 5,10-Methenyltetrahydrofolate + NADPH (R01220, EC 1.5.1.5). Catalysed by methylenetetrahydrofolate dehydrogenase (NADP+) / methenyltetrahydrofolate cyclohydrolase / formyltetrahydrofolate synthetase: mthfd1.
  (2R)-3-Sulfolactate <=> 3-Sulfopyruvate. (2R)-3-Sulfolactate + NAD+ <=> 3-Sulfopyruvate + NADH + H+ (R07136, EC 1.1.1.37). Catalysed by malate dehydrogenase: mdh1; malate dehydrogenase: 110980666.
  3-Oxopropanoate <=> Acetyl-CoA. 3-Oxopropanoate + CoA + NAD+ <=> Acetyl-CoA + CO2 + NADH + H+ (R00705, EC 1.2.1.18, 1.2.1.27). Catalysed by malonate-semialdehyde dehydrogenase (acetylating) / methylmalonate-semialdehyde dehydrogenase: aldh6a1 (110980613).
  3-Oxopropanoate <=> Acetyl-CoA. 3-Oxopropanoate + CoA + NADP+ <=> Acetyl-CoA + CO2 + NADPH + H+ (R00706, EC 1.2.1.18). Catalysed by malonate-semialdehyde dehydrogenase (acetylating) / methylmalonate-semialdehyde dehydrogenase: aldh6a1.
  Glycerone <=> Glycerone phosphate. ATP + Glycerone <=> ADP + Glycerone phosphate (R01011, EC 2.7.1.29). Catalysed by triose/dihydroxyacetone kinase / FAD-AMP lyase (cyclizing): 110976236, 110988379.
  D-Fructose 6-phosphate <=> D-Fructose 1,6-bisphosphate. ATP + D-Fructose 6-phosphate <=> ADP + D-Fructose 1,6-bisphosphate (R00756, EC 2.7.1.11). Catalysed by 6-phosphofructokinase 1: 110979578.
  (S)-Malate <=> Pyruvate + CO2. (S)-Malate + NADP+ <=> Pyruvate + CO2 + NADPH + H+ (R00216, EC 1.1.1.40). Catalysed by malate dehydrogenase (oxaloacetate-decarboxylating)(NADP+): 110974505.
  Sulfate <=> Adenylyl sulfate. ATP + Sulfate <=> Diphosphate + Adenylyl sulfate (R00529, EC 2.7.7.4). Catalysed by 3'-phosphoadenosine 5'-phosphosulfate synthase: 110977502.
  Adenylyl sulfate <=> 3'-Phosphoadenylyl sulfate. ATP + Adenylyl sulfate <=> ADP + 3'-Phosphoadenylyl sulfate (R00509, EC 2.7.1.25). Catalysed by 3'-phosphoadenosine 5'-phosphosulfate synthase: 110977502.
  Acetaldehyde <=> Acetate. Acetaldehyde + NAD+ + H2O <=> Acetate + NADH + H+ (R00710, EC 1.2.1.3). Catalysed by aldehyde dehydrogenase (NAD+): 110980365, 110987489, 110991022, aldh16a1 (110991213); aldehyde dehydrogenase family 9 member A1: LOC110988120 (110988120); aldehyde dehydrogenase family 7 member A1: aldh7a1 (110981183).
  Ethylene oxide <=> Ethylene glycol. Ethylene oxide + H2O <=> Ethylene glycol (R05842, EC 3.3.2.10). Catalysed by soluble epoxide hydrolase / lipid-phosphate phosphatase: 110985936, 110985937.
  Glycolate <=> Glyoxylate. Glycolate + NADP+ <=> Glyoxylate + NADPH + H+ (R00465, EC 1.1.1.79). Catalysed by glyoxylate/hydroxypyruvate reductase: LOC110984951.
  Glycolate <=> Glyoxylate. Glycolate + Oxygen <=> Glyoxylate + Hydrogen peroxide (R00475, EC 1.1.3.15). Catalysed by (S)-2-hydroxy-acid oxidase: 110978394, 110979540, 110979541, 110979542, 110979544, 110979621, 110979657, 110981149, hao1 (110982540), 110984475, 110984477, 110984478, 110984479, 110986207.
  Succinate <=> Succinyl-CoA. ITP + Succinate + CoA <=> IDP + Orthophosphate + Succinyl-CoA (R00727, EC 6.2.1.4). Catalysed by succinyl-CoA synthetase alpha subunit: 110987889; succinyl-CoA synthetase beta subunit: suclg2 (110974097), sucla2 (110983617).
  Fumarate + Acetoacetate <=> 4-Fumarylacetoacetate. Acetoacetate + Fumarate <=> 4-Fumarylacetoacetate + H2O (R01364, EC 3.7.1.2). Catalysed by fumarylacetoacetase: fah (110987293).
  Pyruvate <=> Phosphoenolpyruvate. ATP + Pyruvate <=> ADP + Phosphoenolpyruvate (R00200, EC 2.7.1.40). Catalysed by pyruvate kinase: LOC110987278 (110987278).
  Pyruvate <=> Acetyl-CoA. Pyruvate + CoA + NAD+ <=> Acetyl-CoA + CO2 + NADH + H+ (R00209, EC 1.2.1.104). Catalysed by pyruvate dehydrogenase E1 component subunit alpha: 110974400; pyruvate dehydrogenase E1 component subunit beta: pdhb (110986929); dihydrolipoyl dehydrogenase: dld (110983680); pyruvate dehydrogenase E2 component (dihydrolipoyllysine-residue acetyltransferase): dlat (110975296).
  Succinate semialdehyde <=> Succinate. Succinate semialdehyde + NAD+ + H2O <=> Succinate + NADH + H+ (R00713, EC 1.2.1.24). Catalysed by succinate-semialdehyde dehydrogenase: 110989753.
  Oxaloacetate <=> Phosphoenolpyruvate. GTP + Oxaloacetate <=> GDP + Phosphoenolpyruvate + CO2 (R00431, EC 4.1.1.32). Catalysed by phosphoenolpyruvate carboxykinase (GTP): 110980089, 110980090.
  Oxaloacetate <=> Phosphoenolpyruvate. ITP + Oxaloacetate <=> IDP + Phosphoenolpyruvate + CO2 (R00726, EC 4.1.1.32). Catalysed by phosphoenolpyruvate carboxykinase (GTP): 110980089, 110980090.
  L-Glutamate <=> L-Glutamine. 2 L-Glutamate + NAD+ <=> L-Glutamine + 2-Oxoglutarate + NADH + H+ (R00093, EC 1.4.1.14). Catalysed by glutamate synthase (NADH): 110978866.
  L-Glutamate <=> 2-Oxoglutarate. L-Glutamate + NAD+ + H2O <=> 2-Oxoglutarate + Ammonia + NADH + H+ (R00243, EC 1.4.1.3). Catalysed by glutamate dehydrogenase (NAD(P)+): 110977568.
  2-Oxoglutarate <=> Succinyl-CoA. 2-Oxoglutarate + CoA + NAD+ <=> Succinyl-CoA + CO2 + NADH + H+ (R08549, EC 1.2.1.105). Catalysed by 2-oxoglutarate dehydrogenase E1 component: 110986840; dihydrolipoyl dehydrogenase: dld; 2-oxoglutarate dehydrogenase E2 component (dihydrolipoamide succinyltransferase): dlst (110975163).
  L-Glutamate <=> 4-Aminobutanoate. L-Glutamate <=> 4-Aminobutanoate + CO2 (R00261, EC 4.1.1.15). Catalysed by glutamate decarboxylase: 110977380.
  4-Aminobutanoate <=> Succinate semialdehyde. 4-Aminobutanoate + 2-Oxoglutarate <=> Succinate semialdehyde + L-Glutamate (R01648, EC 2.6.1.19). Catalysed by 4-aminobutyrate aminotransferase / (S)-3-amino-2-methylpropionate transaminase: 110980268, 110980372, 110981991.
  L-Glutamate <=> L-Glutamyl-tRNA(Glu). tRNA(Glu) + L-Glutamate + ATP <=> L-Glutamyl-tRNA(Glu) + Diphosphate + AMP (R05578, EC 6.1.1.17). Catalysed by glutamyl-tRNA synthetase: ears2 (110983090); bifunctional glutamyl/prolyl-tRNA synthetase: 110986875.
  (S)-4-Amino-5-oxopentanoate <=> 5-Aminolevulinate. 5-Aminolevulinate <=> (S)-4-Amino-5-oxopentanoate (R02272, EC 5.4.3.8). Catalysed by glutamate-1-semialdehyde 2,1-aminomutase: 110976869.
  5-Aminolevulinate <=> Porphobilinogen. 2 5-Aminolevulinate <=> Porphobilinogen + 2 H2O (R00036, EC 4.2.1.24). Catalysed by porphobilinogen synthase: alad (110976280).
  Porphobilinogen <=> Hydroxymethylbilane. 4 Porphobilinogen + H2O <=> Hydroxymethylbilane + 4 Ammonia (R00084, EC 2.5.1.61). Catalysed by hydroxymethylbilane synthase: hmbs (110989993).
  Hydroxymethylbilane <=> Uroporphyrinogen III. Hydroxymethylbilane <=> Uroporphyrinogen III + H2O (R03165, EC 4.2.1.75). Catalysed by uroporphyrinogen-III synthase: 110973779.
  Isocitrate <=> 2-Oxoglutarate. Isocitrate + NAD+ <=> 2-Oxoglutarate + CO2 + NADH + H+ (R00709, EC 1.1.1.41). Catalysed by isocitrate dehydrogenase (NAD+): idh3b (110973822), idh3g (110982138), idh3a (110988741).
  3-Phospho-D-glycerate <=> 3-Phosphonooxypyruvate. 3-Phospho-D-glycerate + NAD+ <=> 3-Phosphonooxypyruvate + NADH + H+ (R01513, EC 1.1.1.95). Catalysed by D-3-phosphoglycerate dehydrogenase / 2-oxoglutarate reductase: phgdh (110983778).
  D-Ribose 5-phosphate <=> 5-Phospho-alpha-D-ribose 1-diphosphate. ATP + D-Ribose 5-phosphate <=> AMP + 5-Phospho-alpha-D-ribose 1-diphosphate (R01049, EC 2.7.6.1). Catalysed by ribose-phosphate pyrophosphokinase: 110988634.
  L-Pipecolate <=> (S)-2,3,4,5-Tetrahydropyridine-2-carboxylate. L-Pipecolate + Oxygen <=> (S)-2,3,4,5-Tetrahydropyridine-2-carboxylate + Hydrogen peroxide (R02204, EC 1.5.3.7). Catalysed by sarcosine oxidase / L-pipecolate oxidase: LOC110976575 (110976575), LOC110980635 (110980635), LOC110980687 (110980687), LOC110986296 (110986296).
  L-2-Aminoadipate 6-semialdehyde <=> L-2-Aminoadipate. L-2-Aminoadipate 6-semialdehyde + NAD+ + H2O <=> L-2-Aminoadipate + NADH + H+ (R03102, EC 1.2.1.31). Catalysed by aldehyde dehydrogenase family 7 member A1: aldh7a1.
  L-2-Aminoadipate 6-semialdehyde <=> L-2-Aminoadipate. L-2-Aminoadipate 6-semialdehyde + NADP+ + H2O <=> L-2-Aminoadipate + NADPH + H+ (R03103, EC 1.2.1.31). Catalysed by aldehyde dehydrogenase family 7 member A1: aldh7a1.
  Hydrogen sulfide + O-Acetyl-L-serine <=> Acetate + L-Cysteine. O-Acetyl-L-serine + Hydrogen sulfide <=> L-Cysteine + Acetate (R00897, EC 2.5.1.47). Catalysed by cysteine synthase: 110988971.
  L-Serine <=> 5,10-Methylenetetrahydromethanopterin. L-Serine + 5,6,7,8-Tetrahydromethanopterin <=> 5,10-Methylenetetrahydromethanopterin + Glycine + H2O (R09099, EC 2.1.2.1). Catalysed by glycine hydroxymethyltransferase: shmt2, shmt1.
  2-Phospho-D-glycerate <=> 3-Phospho-D-glycerate (R01518, EC 5.4.2.12). Catalysed by 2,3-bisphosphoglycerate-independent phosphoglycerate mutase: 110981255.
  alpha-D-Glucose 6-phosphate <=> beta-D-Fructose 6-phosphate (R02740, EC 5.3.1.9). Catalysed by glucose-6-phosphate isomerase: 110980122.
  Homogentisate <=> 4-Maleylacetoacetate. Homogentisate + Oxygen <=> 4-Maleylacetoacetate (R02519, EC 1.13.11.5). Catalysed by homogentisate 1,2-dioxygenase: 110978890.
  4-Maleylacetoacetate <=> 4-Fumarylacetoacetate (R03181, EC 5.2.1.2). Catalysed by maleylacetoacetate isomerase: gstz1 (110980561).
  3-Fumarylpyruvate <=> Fumarate + Pyruvate. 3-Fumarylpyruvate + H2O <=> Fumarate + Pyruvate (R01085, EC 3.7.1.5). Catalysed by acylpyruvate hydrolase: fahd1 (110979736).
  S-(Hydroxymethyl)glutathione <=> S-Formylglutathione. S-(Hydroxymethyl)glutathione + NAD+ <=> S-Formylglutathione + NADH + H+ (R06983, EC 1.1.1.284). Catalysed by S-(hydroxymethyl)glutathione dehydrogenase / alcohol dehydrogenase: adh5 (110977545).
  S-Formylglutathione <=> Formate. S-Formylglutathione + H2O <=> Formate + Glutathione (R00527, EC 3.1.2.12). Catalysed by S-formylglutathione hydrolase: esd (110981032).
  5-Methyltetrahydrofolate <=> 5,10-Methylenetetrahydrofolate. 5-Methyltetrahydrofolate + NADP+ <=> 5,10-Methylenetetrahydrofolate + NADPH + H+ (R01224, EC 1.5.1.53). Catalysed by methylenetetrahydrofolate reductase (NADPH): LOC110979147 (110979147).
  D-Gluconic acid <=> 6-Phospho-D-gluconate. ATP + D-Gluconic acid <=> ADP + 6-Phospho-D-gluconate (R01737, EC 2.7.1.12). Catalysed by gluconokinase: LOC110988461 (110988461).
  Xanthine <=> Urate. Xanthine + NAD+ + H2O <=> Urate + NADH + H+ (R02103, EC 1.17.1.4). Catalysed by xanthine dehydrogenase/oxidase: 110973665, 110973746, 110976709, 110976819, 110981399.
  Urate <=> 5-Hydroxyisourate. Urate + Oxygen + H2O <=> 5-Hydroxyisourate + Hydrogen peroxide (R02106, EC 1.7.3.3). Catalysed by urate oxidase: 110981412, 110981429.
  5-Hydroxyisourate <=> 5-Hydroxy-2-oxo-4-ureido-2,5-dihydro-1H-imidazole-5-carboxylate. 5-Hydroxyisourate + H2O <=> 5-Hydroxy-2-oxo-4-ureido-2,5-dihydro-1H-imidazole-5-carboxylate (R06601, EC 3.5.2.17). Catalysed by 5-hydroxyisourate hydrolase: 110977186.
  (S)-Allantoin <=> Allantoate. (S)-Allantoin + H2O <=> Allantoate (R02425, EC 3.5.2.5). Catalysed by allantoinase: 110976487.
  Allantoate <=> (S)-Ureidoglycolate + Urea. Allantoate + H2O <=> (S)-Ureidoglycolate + Urea (R02422, EC 3.5.3.4). Catalysed by allantoicase: allc (110979936).
  Ammonia <=> L-Glutamine. ATP + L-Glutamate + Ammonia <=> ADP + Orthophosphate + L-Glutamine (R00253, EC 6.3.1.2). Catalysed by glutamine synthetase: glul (110975767).
  1,3,7-Trimethyluric acid <=> 3,6,8-Trimethylallantoin. 1,3,7-Trimethyluric acid + Oxygen + 2 H2O <=> 3,6,8-Trimethylallantoin + CO2 + Hydrogen peroxide (R07981, EC 1.7.3.3). Catalysed by urate oxidase: 110981412, 110981429.
  3'-Phosphoadenylyl sulfate <=> Adenylyl sulfate. 3'-Phosphoadenylyl sulfate + H2O <=> Adenylyl sulfate + Orthophosphate (R00508, EC 3.1.3.7). Catalysed by 3'(2'), 5'-bisphosphate nucleotidase: bpnt1 (110975224); Golgi-resident PAP phosphatase: bpnt2 (110978740).
  Sulfite <=> Sulfate. Sulfite + Oxygen + H2O <=> Sulfate + Hydrogen peroxide (R00533, EC 1.8.3.1). Catalysed by sulfite oxidase: suox (110977665).
  Hydrogen sulfide <=> S-Sulfanylglutathione. Hydrogen sulfide + Glutathione + Quinone <=> S-Sulfanylglutathione + Hydroquinone (R11929, EC 1.8.5.8). Catalysed by eukaryotic sulfide quinone oxidoreductase: sqor (110989700).
  S-Sulfanylglutathione <=> Sulfite. S-Sulfanylglutathione + Oxygen + H2O <=> Glutathione + Sulfite (R08678, EC 1.13.11.18). Catalysed by sulfur dioxygenase: ethe1 (110988524).
  Methanethiol <=> Hydrogen sulfide. Methanethiol + Oxygen + H2O <=> Hydrogen sulfide + Formaldehyde + Hydrogen peroxide (R01851, EC 1.8.3.4). Catalysed by methanethiol oxidase: selenbp1 (110987284).
  Thiosulfate <=> Sulfite. Thiosulfate + Cyanide ion <=> Sulfite + Thiocyanate (R01931, EC 2.8.1.1). Catalysed by thiosulfate/3-mercaptopyruvate sulfurtransferase: 110973732.
  Carbamoyl phosphate <=> Ammonia + CO2. 2 ATP + Ammonia + CO2 + H2O <=> 2 ADP + Orthophosphate + Carbamoyl phosphate (R00149, EC 6.3.4.16). Catalysed by carbamoyl-phosphate synthase (ammonia): cps1 (110989285).
  D-Glucose 1-phosphate <=> UDP-glucose. UTP + D-Glucose 1-phosphate <=> Diphosphate + UDP-glucose (R00289, EC 2.7.7.9). Catalysed by UTP--glucose-1-phosphate uridylyltransferase: ugp2 (110976728).
  UDP-glucose <=> UDP-glucuronate. UDP-glucose + H2O + 2 NAD+ <=> UDP-glucuronate + 2 NADH + 2 H+ (R00286, EC 1.1.1.22). Catalysed by UDPglucose 6-dehydrogenase: ugdh (110988687).
  O-Phospho-L-serine <=> L-Serine. O-Phospho-L-serine + H2O <=> L-Serine + Orthophosphate (R00582, EC 3.1.3.3). Catalysed by phosphoserine phosphatase: 110980651.
  Ethanol <=> Acetaldehyde. Ethanol + NAD+ <=> Acetaldehyde + NADH + H+ (R00754, EC 1.1.1.1). Catalysed by S-(hydroxymethyl)glutathione dehydrogenase / alcohol dehydrogenase: adh5; alcohol dehydrogenase, propanol-preferring: 110987005, 110988023, 110988280.
  D-Fructose <=> D-Fructose 1-phosphate. ATP + D-Fructose <=> ADP + D-Fructose 1-phosphate (R00866, EC 2.7.1.3). Catalysed by ketohexokinase: khk (110986199).
  D-Fructose 1-phosphate <=> Glycerone phosphate. D-Fructose 1-phosphate <=> Glycerone phosphate + D-Glyceraldehyde (R02568, EC 4.1.2.13). Catalysed by fructose-bisphosphate aldolase, class I: 110976983.
  alpha-D-Glucose <=> beta-D-Glucose (R01602, EC 5.1.3.3). Catalysed by aldose 1-epimerase: 110985012.
  D-Glucono-1,5-lactone <=> D-Gluconic acid. D-Glucono-1,5-lactone + H2O <=> D-Gluconic acid (R01519, EC 3.1.1.17). Catalysed by gluconolactonase: LOC110978779 (110978779), LOC110978782 (110978782).
  beta-D-Glucose <=> beta-D-Glucose 6-phosphate. ATP + beta-D-Glucose <=> ADP + beta-D-Glucose 6-phosphate (R01600, EC 2.7.1.1). Catalysed by hexokinase: 110979928, gck (110983098).
  beta-D-Glucose <=> beta-D-Glucose 6-phosphate. beta-D-Glucose + ADP <=> beta-D-Glucose 6-phosphate + AMP (R09086, EC 2.7.1.147). Catalysed by ADP-dependent glucokinase: 110982882, adpgk (110987693).
  alpha-D-Glucose <=> alpha-D-Glucose 6-phosphate. ATP + alpha-D-Glucose <=> ADP + alpha-D-Glucose 6-phosphate (R01786, EC 2.7.1.1). Catalysed by hexokinase: 110979928, gck.
  alpha-D-Glucose <=> alpha-D-Glucose 6-phosphate. alpha-D-Glucose + ADP <=> alpha-D-Glucose 6-phosphate + AMP (R09085, EC 2.7.1.147). Catalysed by ADP-dependent glucokinase: 110982882, adpgk.
  D-Glucose 1-phosphate <=> alpha-D-Glucose 6-phosphate (R00959, EC 5.4.2.2). Catalysed by phosphoglucomutase: LOC110989373 (110989373); phosphoglucomutase / phosphopentomutase: 110979809.
  Butanoyl-CoA <=> Crotonoyl-CoA. Butanoyl-CoA + FAD <=> FADH2 + Crotonoyl-CoA (R01175, EC 1.3.8.1). Catalysed by butyryl-CoA dehydrogenase: acads (110980734).
  myo-Inositol <=> 2,4,6/3,5-Pentahydroxycyclohexanone. myo-Inositol + NAD+ <=> 2,4,6/3,5-Pentahydroxycyclohexanone + NADH + H+ (R01183, EC 1.1.1.18). Catalysed by myo-inositol 2-dehydrogenase / D-chiro-inositol 1-dehydrogenase: 110978999, 110979000.
  Benzoyl phosphate <=> Benzoate. Benzoyl phosphate + H2O <=> Benzoate + Orthophosphate (R01421, EC 3.6.1.7). Catalysed by acylphosphatase: 110986310.
  D-Glucuronate <=> D-Glucuronate 1-phosphate. ATP + D-Glucuronate <=> ADP + D-Glucuronate 1-phosphate (R01476, EC 2.7.1.43). Catalysed by glucuronokinase: 110990394.
  Pyridoxamine <=> Pyridoxal. Pyridoxamine + H2O + Oxygen <=> Pyridoxal + Ammonia + Hydrogen peroxide (R01710, EC 1.4.3.5). Catalysed by pyridoxamine 5'-phosphate oxidase: 110982581.
  Pyridoxine <=> Pyridoxal. Pyridoxine + Oxygen <=> Pyridoxal + Hydrogen peroxide (R01711, EC 1.4.3.5). Catalysed by pyridoxamine 5'-phosphate oxidase: 110982581.
  L-Threonine <=> Glycine. L-Threonine <=> Glycine + Acetaldehyde (R00751, EC 4.1.2.48). Catalysed by threonine aldolase: 110986060.
  (S)-Lactate <=> Pyruvate. (S)-Lactate + NAD+ <=> Pyruvate + NADH + H+ (R00703, EC 1.1.1.27). Catalysed by L-lactate dehydrogenase: 110976729.
  epsilon-Caprolactone <=> 6-Hydroxyhexanoic acid. epsilon-Caprolactone + H2O <=> 6-Hydroxyhexanoic acid (R03751, EC 3.1.1.17). Catalysed by gluconolactonase: LOC110978779, LOC110978782.
  3-Hydroxy-3-(4-methylpent-3-en-1-yl)glutaryl-CoA <=> 7-Methyl-3-oxo-6-octenoyl-CoA. 3-Hydroxy-3-(4-methylpent-3-en-1-yl)glutaryl-CoA <=> 7-Methyl-3-oxo-6-octenoyl-CoA + Acetate (R08090, EC 4.1.3.4). Catalysed by hydroxymethylglutaryl-CoA lyase: 110981699.
  3-Hydroxy-5-methylhex-4-enoyl-CoA <=> 5-Methyl-3-oxo-4-hexenoyl-CoA. 3-Hydroxy-5-methylhex-4-enoyl-CoA + NAD+ <=> 5-Methyl-3-oxo-4-hexenoyl-CoA + NADH + H+ (R08094, EC 1.1.1.35). Catalysed by 3-hydroxyacyl-CoA dehydrogenase: hadh.
  O-Phospho-L-serine <=> 3-Phosphonooxypyruvate. O-Phospho-L-serine + 2-Oxoglutarate <=> 3-Phosphonooxypyruvate + L-Glutamate (R04173, EC 2.6.1.52). Catalysed by phosphoserine aminotransferase: psat1 (110976508).
  Chloroacetaldehyde <=> Chloroacetic acid. Chloroacetaldehyde + NAD+ + H2O <=> Chloroacetic acid + NADH + H+ (R05286, EC 1.2.1.3). Catalysed by aldehyde dehydrogenase (NAD+): 110980365, 110987489, 110991022, aldh16a1.
  trans-3-Chloro-2-propene-1-ol <=> trans-3-Chloroallyl aldehyde. trans-3-Chloro-2-propene-1-ol + NAD+ <=> trans-3-Chloroallyl aldehyde + NADH + H+ (R05233, EC 1.1.1.1). Catalysed by S-(hydroxymethyl)glutathione dehydrogenase / alcohol dehydrogenase: adh5; alcohol dehydrogenase, propanol-preferring: 110987005, 110988023, 110988280.
  trans-3-Chloroallyl aldehyde <=> trans-3-Chloroacrylic acid. trans-3-Chloroallyl aldehyde + H2O <=> trans-3-Chloroacrylic acid + 2 H+ (R05237, EC 1.2.1.3). Catalysed by aldehyde dehydrogenase (NAD+): 110980365, 110987489, 110991022, aldh16a1.
  cis-3-Chloro-2-propene-1-ol <=> cis-3-Chloroallyl aldehyde. cis-3-Chloro-2-propene-1-ol + NAD+ <=> cis-3-Chloroallyl aldehyde + NADH + H+ (R05234, EC 1.1.1.1). Catalysed by S-(hydroxymethyl)glutathione dehydrogenase / alcohol dehydrogenase: adh5; alcohol dehydrogenase, propanol-preferring: 110987005, 110988023, 110988280.
  cis-3-Chloroallyl aldehyde <=> cis-3-Chloroacrylic acid. cis-3-Chloroallyl aldehyde + H2O <=> cis-3-Chloroacrylic acid + 2 H+ (R05238, EC 1.2.1.3). Catalysed by aldehyde dehydrogenase (NAD+): 110980365, 110987489, 110991022, aldh16a1.
  1-Hydroxymethylnaphthalene <=> 1-Naphthaldehyde. 1-Hydroxymethylnaphthalene + NAD+ <=> 1-Naphthaldehyde + NADH + H+ (R06917, EC 1.1.1.1). Catalysed by S-(hydroxymethyl)glutathione dehydrogenase / alcohol dehydrogenase: adh5; alcohol dehydrogenase, propanol-preferring: 110987005, 110988023, 110988280.
  (2-Naphthyl)methanol <=> 2-Naphthaldehyde. (2-Naphthyl)methanol + NAD+ <=> 2-Naphthaldehyde + NADH + H+ (R06927, EC 1.1.1.1). Catalysed by S-(hydroxymethyl)glutathione dehydrogenase / alcohol dehydrogenase: adh5; alcohol dehydrogenase, propanol-preferring: 110987005, 110988023, 110988280.
  Citronellyl-CoA <=> Geranoyl-CoA. Citronellyl-CoA + Acceptor <=> Geranoyl-CoA + Reduced acceptor (R08089, EC 1.3.99.-). Catalysed by citronellyl-CoA dehydrogenase: 110976761.
  L-Fucose <=> L-Fucono-1,5-lactone. L-Fucose + NAD+ <=> L-Fucono-1,5-lactone + NADH + H+ (R08926, EC 1.1.1.122). Catalysed by D-threo-aldose 1-dehydrogenase: 110981135.
  L-Fuconate <=> 2-Dehydro-3-deoxy-L-fuconate. L-Fuconate <=> 2-Dehydro-3-deoxy-L-fuconate + H2O (R03688, EC 4.2.1.68). Catalysed by L-fuconate dehydratase: enosf1 (110979803).
  1D-chiro-Inositol <=> 1-Keto-D-chiro-inositol. 1D-chiro-Inositol + NAD+ <=> 1-Keto-D-chiro-inositol + NADH + H+ (R09951, EC 1.1.1.369). Catalysed by myo-inositol 2-dehydrogenase / D-chiro-inositol 1-dehydrogenase: 110978999, 110979000.

Other genes on the map
  amacr (110986776): alpha-methylacyl-CoA racemase-like isoform X1 [K01796; EC 5.1.99.4]
  110973786: fucose mutarotase-like isoform X1 [K02431; EC 5.1.3.29]
  pdhx (110974948): pyruvate dehydrogenase protein X component, mitochondrial-like [K13997]

Name of this pathway: Microbial metabolism in diverse environments - Acanthaster planci (crown-of-thorns starfish)
KEGG pathway aplc01120
Class: Pathway map

Modules complete in this genome
  Pentose phosphate pathway (Pentose phosphate cycle) (M00004)
  Pentose phosphate pathway, oxidative phase, glucose-6P => ribulose-5P (M00006)
  Pentose phosphate pathway, non-oxidative phase, fructose-6P => ribose-5P (M00007)
